Cardiolipin Biosynthesis CL(i-12:0/17:0/a-17:0/i-24:0) (SMP0224744)

Organism: Homo sapiens
Category: Metabolite Pathway / Metabolic

Summary
Cardiolipin (CL) is an important component of the inner mitochondrial membrane where it constitutes about 20% of the total lipid composition. It is essential for the optimal function of numerous enzymes that are involved in mitochondrial energy metabolism (Wikipedia). Cardiolipin biosynthesis occurs mainly in the mitochondria, but there also exists an alternative synthesis route for CDP-diacylglycerol that takes place in the endoplasmic reticulum. This second route may supplement this pathway. All membrane-localized enzymes are coloured dark green in the image. First, dihydroxyacetone phosphate (or glycerone phosphate) from glycolysis is used by the cytosolic enzyme glycerol-3-phosphate dehydrogenase [NAD(+)] to synthesize sn-glycerol 3-phosphate. Second, the mitochondrial outer membrane enzyme glycerol-3-phosphate acyltransferase esterifies an acyl-group to the sn-1 position of sn-glycerol 3-phosphate to form 1-acyl-sn-glycerol 3-phosphate (lysophosphatidic acid or LPA). Third, the enzyme 1-acyl-sn-glycerol-3-phosphate acyltransferase converts LPA into phosphatidic acid (PA or 1,2-diacyl-sn-glycerol 3-phosphate) by esterifying an acyl-group to the sn-2 position of the glycerol backbone. PA is then transferred to the inner mitochondrial membrane to continue cardiolipin synthesis. Fourth, magnesium-dependent phosphatidate cytidylyltransferase catalyzes the conversion of PA into CDP-diacylglycerol. Fifth, CDP-diacylglycerol--glycerol-3-phosphate 3-phosphatidyltransferase synthesizes phosphatidylglycerophosphate (PGP). Sixth, phosphatidylglycerophosphatase and protein-tyrosine phosphatase dephosphorylates PGP to form phosphatidylglycerol (PG). Last, cardiolipin synthase catalyzes the synthesis of cardiolipin by transferring a phosphatidyl group from a second CDP-diacylglycerol to PG. It requires a divalent metal cation cofactor.

Proteins
Glycerol-3-phosphate dehydrogenase [NAD(+)], cytoplasmic (GPD1, P21695); 1-Acyl-sn-glycerol-3-phosphate acyltransferase epsilon (AGPAT5, Q9NUQ2); Phosphatidate cytidylyltransferase 2 (CDS2, O95674); CDP-diacylglycerol--glycerol-3-phosphate 3-phosphatidyltransferase, mitochondrial (PGS1, Q32NB8); Phosphatidylglycerophosphatase and protein-tyrosine phosphatase 1 (PTPMT1, Q8WUK0); Cardiolipin synthase (CRLS1, Q9UJA2); Glycerol-3-phosphate acyltransferase

Genes in the diagram
GPAM

Metabolites
CDP-DG(a-17:0/i-24:0); Coenzyme A; Cytidine monophosphate; Cytidine triphosphate; Dihydroxyacetone phosphate; Glycerol 3-phosphate; Heptadecanoyl-CoA; Hydrogen Ion; Isododecanoyl-CoA; LysoPA(i-12:0/0:0); NAD; NADH; PG(16:0/16:0); Phosphate; Pyrophosphate; Water

Reactions among these elements
1. Dihydroxyacetone phosphate + NADH => Glycerol 3-phosphate + NAD; catalysed by Glycerol-3-phosphate dehydrogenase [NAD(+)], cytoplasmic (GPD1)
2. Isododecanoyl-CoA + Glycerol 3-phosphate => Coenzyme A + LysoPA(i-12:0/0:0); catalysed by Glycerol-3-phosphate acyltransferase (GPAM)

References
PMID 16678169, PMID 21173190, PMID 22409430, PMID 16460752, PMID 24549054, PMID 7772607, PMID 14702039, PMID 17974005